# Metabolic pathways - Solitalea canadensis (part 3 of 7)
KEGG pathway scn01100
Organism: Solitalea canadensis (Prokaryotes > Bacteria > Bacteroidota > Solitalea)
Genes are placed on KEGG's reference pathway by orthology. The organism may not use every step.

## Proline metabolism (module M00972, complete in this genome)
3) (S)-1-Pyrroline-5-carboxylate <=> L-Proline. L-Proline + NAD+ <=> (S)-1-Pyrroline-5-carboxylate + NADH + H+ (R01248, EC 1.5.1.2). Catalysed by pyrroline-5-carboxylate reductase: Solca_3556. Alternatively: L-Proline + NADP+ <=> (S)-1-Pyrroline-5-carboxylate + NADPH + H+ (R01251, EC 1.5.1.2). Catalysed by pyrroline-5-carboxylate reductase: Solca_3556.
4) L-Proline <=> (S)-1-Pyrroline-5-carboxylate. L-Proline + Quinone <=> (S)-1-Pyrroline-5-carboxylate + Hydroquinone (R01253, EC 1.5.5.2). Catalysed by proline dehydrogenase: Solca_2597.

## Thiamine salvage pathway, HMP/HET => TMP (module M00899, complete in this genome)
1) 5-(2-Hydroxyethyl)-4-methylthiazole <=> 4-Methyl-5-(2-phosphooxyethyl)thiazole. ATP + 5-(2-Hydroxyethyl)-4-methylthiazole <=> ADP + 4-Methyl-5-(2-phosphooxyethyl)thiazole (R04448, EC 2.7.1.50). Catalysed by hydroxyethylthiazole kinase: Solca_3813.
2) New starting compound: 4-Amino-5-hydroxymethyl-2-methylpyrimidine <=> 4-Amino-2-methyl-5-(phosphooxymethyl)pyrimidine. ATP + 4-Amino-5-hydroxymethyl-2-methylpyrimidine <=> ADP + 4-Amino-2-methyl-5-(phosphooxymethyl)pyrimidine (R03471, EC 2.7.1.49). Catalysed by hydroxymethylpyrimidine/phosphomethylpyrimidine kinase: Solca_3811.
3) 4-Amino-2-methyl-5-(phosphooxymethyl)pyrimidine <=> 4-Amino-5-hydroxymethyl-2-methylpyrimidine diphosphate. ATP + 4-Amino-2-methyl-5-(phosphooxymethyl)pyrimidine <=> ADP + 4-Amino-5-hydroxymethyl-2-methylpyrimidine diphosphate (R04509, EC 2.7.4.7). Catalysed by hydroxymethylpyrimidine/phosphomethylpyrimidine kinase: Solca_3811.
4) 4-Amino-5-hydroxymethyl-2-methylpyrimidine diphosphate + 4-Methyl-5-(2-phosphooxyethyl)thiazole <=> Thiamin monophosphate. 4-Amino-5-hydroxymethyl-2-methylpyrimidine diphosphate + 4-Methyl-5-(2-phosphooxyethyl)thiazole <=> Diphosphate + Thiamin monophosphate (R03223, EC 2.5.1.3). Catalysed by thiamine-phosphate pyrophosphorylase: Solca_3535, Solca_3812, Solca_3868, Solca_3872.

## C10-C20 isoprenoid biosynthesis, bacteria (module M00364, complete in this genome)
1) Dimethylallyl diphosphate + Isopentenyl diphosphate <=> Geranyl diphosphate. Dimethylallyl diphosphate + Isopentenyl diphosphate <=> Diphosphate + Geranyl diphosphate (R01658, EC 2.5.1.1). Catalysed by geranylgeranyl diphosphate synthase, type II: Solca_1217.
2) Geranyl diphosphate + Isopentenyl diphosphate <=> trans,trans-Farnesyl diphosphate. Geranyl diphosphate + Isopentenyl diphosphate <=> Diphosphate + trans,trans-Farnesyl diphosphate (R02003, EC 2.5.1.10). Catalysed by geranylgeranyl diphosphate synthase, type II: Solca_1217.
3) trans,trans-Farnesyl diphosphate + Isopentenyl diphosphate <=> Geranylgeranyl diphosphate. trans,trans-Farnesyl diphosphate + Isopentenyl diphosphate <=> Diphosphate + Geranylgeranyl diphosphate (R02061, EC 2.5.1.29). Catalysed by geranylgeranyl diphosphate synthase, type II: Solca_1217.

## Phosphatidylethanolamine (PE) biosynthesis, PA => PS => PE (module M00093, complete in this genome)
1) Phosphatidate <=> CDP-diacylglycerol. CTP + Phosphatidate <=> Diphosphate + CDP-diacylglycerol (R01799, EC 2.7.7.41). Catalysed by phosphatidate cytidylyltransferase: Solca_3900.
2) CDP-diacylglycerol <=> Phosphatidylserine. CDP-diacylglycerol + L-Serine <=> CMP + Phosphatidylserine (R01800, EC 2.7.8.8). Catalysed by CDP-diacylglycerol---serine O-phosphatidyltransferase: Solca_2259.
3) Phosphatidylserine <=> Phosphatidylethanolamine. Phosphatidylserine <=> Phosphatidylethanolamine + CO2 (R02055, EC 4.1.1.65). Catalysed by phosphatidylserine decarboxylase: Solca_3902.

## GDP-Man biosynthesis, Fru-6P => GDP-Man (module M01000, complete in this genome)
1) D-Fructose 6-phosphate <=> D-Mannose 6-phosphate. D-Mannose 6-phosphate <=> D-Fructose 6-phosphate (R00772, EC 5.3.1.8). Catalysed by mannose-6-phosphate isomerase: Solca_2786; glucose/mannose-6-phosphate isomerase: Solca_4301.
2) D-Mannose 6-phosphate <=> D-Mannose 1-phosphate (R01818, EC 5.4.2.8). Catalysed by phosphomannomutase: Solca_2329.
3) D-Mannose 1-phosphate <=> GDP-mannose. GTP + D-Mannose 1-phosphate <=> Diphosphate + GDP-mannose (R00885, EC 2.7.7.13). Catalysed by mannose-1-phosphate guanylyltransferase: Solca_1911.

## Cysteine biosynthesis, serine => cysteine (module M00021, complete in this genome)
1) L-Serine <=> O-Acetyl-L-serine. L-Serine + Acetyl-CoA <=> O-Acetyl-L-serine + CoA (R00586, EC 2.3.1.30). Catalysed by serine O-acetyltransferase: Solca_2832.
2) O-Acetyl-L-serine + Hydrogen sulfide <=> L-Cysteine. O-Acetyl-L-serine + Hydrogen sulfide <=> L-Cysteine + Acetate (R00897, EC 2.5.1.47). Catalysed by cysteine synthase: Solca_0696.

## Phosphate acetyltransferase-acetate kinase pathway, acetyl-CoA => acetate (module M00579, complete in this genome)
1) Acetyl-CoA <=> Acetyl phosphate. Acetyl-CoA + Orthophosphate <=> CoA + Acetyl phosphate (R00230, EC 2.3.1.8). Catalysed by phosphate acetyltransferase: Solca_1158.
2) Acetyl phosphate <=> Acetate. ATP + Acetate <=> ADP + Acetyl phosphate (R00315, EC 2.7.2.1). Catalysed by acetate kinase: Solca_1157.

## GDP-L-Fuc biosynthesis, GDP-Man => GDP-L-Fuc (module M01016, complete in this genome)
1) GDP-mannose <=> GDP-4-dehydro-6-deoxy-D-mannose. GDP-mannose <=> GDP-4-dehydro-6-deoxy-D-mannose + H2O (R00888, EC 4.2.1.47). Catalysed by GDPmannose 4,6-dehydratase: Solca_4302.
2) GDP-4-dehydro-6-deoxy-D-mannose <=> GDP-L-fucose. GDP-L-fucose + NADP+ <=> GDP-4-dehydro-6-deoxy-D-mannose + NADPH + H+ (R05692, EC 1.1.1.271). Catalysed by GDP-L-fucose synthase: Solca_4166.

## UDP-GlcA/GalA biosynthesis, UDP-Glc => UDP-GlcA => UDP-GalA (module M00999, complete in this genome)
1) UDP-glucose <=> UDP-glucuronate. UDP-glucose + H2O + 2 NAD+ <=> UDP-glucuronate + 2 NADH + 2 H+ (R00286, EC 1.1.1.22). Catalysed by UDPglucose 6-dehydrogenase: Solca_3165, Solca_4478.
2) UDP-glucuronate <=> UDP-D-galacturonate (R01385, EC 5.1.3.6). Catalysed by UDP-glucuronate 4-epimerase: Solca_3570.

## Reductive citrate cycle (Arnon-Buchanan cycle) (module M00173, partly present)
1) Acetyl-CoA <=> Pyruvate. Reaction R01196 or R10866. No gene is listed for this step.
2) Pyruvate <=> Phosphoenolpyruvate. ATP + Pyruvate + H2O <=> AMP + Phosphoenolpyruvate + Orthophosphate (R00199, EC 2.7.9.2). Catalysed by pyruvate, water dikinase: Solca_1467.
3) Phosphoenolpyruvate <=> Oxaloacetate. Orthophosphate + Oxaloacetate <=> H2O + Phosphoenolpyruvate + CO2 (R00345, EC 4.1.1.31). Catalysed by phosphoenolpyruvate carboxylase: Solca_3290.
- Alternative to steps 2-3: Pyruvate <=> Oxaloacetate. ATP + Pyruvate + HCO3- <=> ADP + Orthophosphate + Oxaloacetate (R00344, EC 6.4.1.1). Catalysed by pyruvate carboxylase: Solca_3278.
4) Oxaloacetate <=> (S)-Malate. Reaction R00342 (Solca_0487), as in step 10 of module M00009.
5) (S)-Malate <=> Fumarate. Reaction R01082 (Solca_4243), as in step 9 of module M00009.
6) Fumarate <=> Succinate. Reaction R02164 (Solca_3763, Solca_3762, Solca_3764), as in step 8 of module M00009.
7) Succinate <=> Succinyl-CoA. Reaction R00405 (Solca_0287, Solca_1283), as in step 7 of module M00009.
8) Succinyl-CoA <=> 2-Oxoglutarate. Reaction R01197. No gene is listed for this step.
9) 2-Oxoglutarate <=> Isocitrate. Reaction R00267 (Solca_0317), as in step 3 of module M00009.
10) Isocitrate <=> cis-Aconitate. Reaction R01900 (Solca_2963), as in step 2 of module M00009.
11) cis-Aconitate <=> Citrate. Reaction R01325 (Solca_2963), as in step 2 of module M00009.
12) Citrate <=> (3S)-Citryl-CoA. Reaction R01322. No gene is listed for this step.
13) (3S)-Citryl-CoA <=> Oxaloacetate + Acetyl-CoA. Reaction R00354. No gene is listed for this step.

## KDO2-lipid A biosynthesis, Raetz pathway, LpxL-LpxM type (module M00060, partly present)
1) UDP-N-acetyl-alpha-D-glucosamine <=> UDP-3-O-(3-hydroxytetradecanoyl)-N-acetylglucosamine. (3R)-3-Hydroxytetradecanoyl-[acyl-carrier protein] + UDP-N-acetyl-alpha-D-glucosamine <=> Acyl-carrier protein + UDP-3-O-(3-hydroxytetradecanoyl)-N-acetylglucosamine (R04567, EC 2.3.1.129). Catalysed by UDP-N-acetylglucosamine acyltransferase: Solca_4084.
2) UDP-3-O-(3-hydroxytetradecanoyl)-N-acetylglucosamine <=> UDP-3-O-(3-hydroxytetradecanoyl)-D-glucosamine. UDP-3-O-(3-hydroxytetradecanoyl)-N-acetylglucosamine + H2O <=> UDP-3-O-(3-hydroxytetradecanoyl)-D-glucosamine + Acetate (R04587, EC 3.5.1.108). Catalysed by UDP-3-O-[3-hydroxymyristoyl] N-acetylglucosamine deacetylase / 3-hydroxyacyl-[acyl-carrier-protein] dehydratase: Solca_4085.
3) UDP-3-O-(3-hydroxytetradecanoyl)-D-glucosamine <=> UDP-2,3-bis(3-hydroxytetradecanoyl)glucosamine. UDP-3-O-(3-hydroxytetradecanoyl)-D-glucosamine + (3R)-3-Hydroxytetradecanoyl-[acyl-carrier protein] <=> UDP-2,3-bis(3-hydroxytetradecanoyl)glucosamine + Acyl-carrier protein (R04550, EC 2.3.1.191). Catalysed by UDP-3-O-[3-hydroxymyristoyl] glucosamine N-acyltransferase: Solca_4086.
4) UDP-2,3-bis(3-hydroxytetradecanoyl)glucosamine <=> Lipid X. UDP-2,3-bis(3-hydroxytetradecanoyl)glucosamine + H2O <=> UMP + Lipid X (R04549, EC 3.6.1.54). Catalysed by UDP-2,3-diacylglucosamine hydrolase: Solca_4011.
5) UDP-2,3-bis(3-hydroxytetradecanoyl)glucosamine + Lipid X <=> Lipid A disaccharide. UDP-2,3-bis(3-hydroxytetradecanoyl)glucosamine + Lipid X <=> UDP + Lipid A disaccharide (R04606, EC 2.4.1.182). Catalysed by lipid-A-disaccharide synthase: Solca_2869.
6) Lipid A disaccharide <=> 2,3,2'3'-Tetrakis(3-hydroxytetradecanoyl)-D-glucosaminyl-1,6-beta-D-glucosamine 1,4'-bisphosphate. ATP + Lipid A disaccharide <=> ADP + 2,3,2'3'-Tetrakis(3-hydroxytetradecanoyl)-D-glucosaminyl-1,6-beta-D-glucosamine 1,4'-bisphosphate (R04657, EC 2.7.1.130). Catalysed by tetraacyldisaccharide 4'-kinase: Solca_2973.
7) 2,3,2'3'-Tetrakis(3-hydroxytetradecanoyl)-D-glucosaminyl-1,6-beta-D-glucosamine 1,4'-bisphosphate <=> 3-Deoxy-D-manno-octulosonyl-lipid IV(A). 2,3,2'3'-Tetrakis(3-hydroxytetradecanoyl)-D-glucosaminyl-1,6-beta-D-glucosamine 1,4'-bisphosphate + CMP-3-deoxy-D-manno-octulosonate <=> 3-Deoxy-D-manno-octulosonyl-lipid IV(A) + CMP (R04658, EC 2.4.99.12). Catalysed by 3-deoxy-D-manno-octulosonic-acid transferase: Solca_4477.
8) 3-Deoxy-D-manno-octulosonyl-lipid IV(A) <=> KDO2-lipid IVA. 3-Deoxy-D-manno-octulosonyl-lipid IV(A) + CMP-3-deoxy-D-manno-octulosonate <=> KDO2-lipid IVA + CMP (R05074, EC 2.4.99.13). Catalysed by 3-deoxy-D-manno-octulosonic-acid transferase: Solca_4477.
9) KDO2-lipid IVA <=> Lauroyl-KDO2-lipid IV(A). Dodecanoyl-[acyl-carrier protein] + KDO2-lipid IVA <=> Lauroyl-KDO2-lipid IV(A) + Acyl-carrier protein (R05146, EC 2.3.1.241). Catalysed by Kdo2-lipid IVA lauroyltransferase/acyltransferase: Solca_1303, Solca_1843.
10) Lauroyl-KDO2-lipid IV(A) <=> KDO2-lipid A. Reaction R05075. No gene is listed for this step.

## Lysine biosynthesis, succinyl-DAP pathway, aspartate => lysine (module M00016, partly present)
1) L-Aspartate <=> 4-Phospho-L-aspartate. Reaction R00480 (Solca_1891, Solca_2028, Solca_4239), as in step 1 of module M00018.
2) 4-Phospho-L-aspartate <=> L-Aspartate 4-semialdehyde. Reaction R02291 (Solca_4469), as in step 2 of module M00018.
3) L-Aspartate 4-semialdehyde <=> (2S,4S)-4-Hydroxy-2,3,4,5-tetrahydrodipicolinate. L-Aspartate 4-semialdehyde + Pyruvate <=> (2S,4S)-4-Hydroxy-2,3,4,5-tetrahydrodipicolinate + H2O (R10147, EC 4.3.3.7). Catalysed by 4-hydroxy-tetrahydrodipicolinate synthase: Solca_2726.
4) (2S,4S)-4-Hydroxy-2,3,4,5-tetrahydrodipicolinate <=> 2,3,4,5-Tetrahydrodipicolinate. 2,3,4,5-Tetrahydrodipicolinate + NAD+ + H2O <=> (2S,4S)-4-Hydroxy-2,3,4,5-tetrahydrodipicolinate + NADH + H+ (R04198, EC 1.17.1.8). Catalysed by 4-hydroxy-tetrahydrodipicolinate reductase: Solca_2892. Alternatively: 2,3,4,5-Tetrahydrodipicolinate + NADP+ + H2O <=> (2S,4S)-4-Hydroxy-2,3,4,5-tetrahydrodipicolinate + NADPH + H+ (R04199, EC 1.17.1.8). Catalysed by 4-hydroxy-tetrahydrodipicolinate reductase: Solca_2892.
5) 2,3,4,5-Tetrahydrodipicolinate <=> N-Succinyl-2-L-amino-6-oxoheptanedioate. Succinyl-CoA + 2,3,4,5-Tetrahydrodipicolinate + H2O <=> CoA + N-Succinyl-2-L-amino-6-oxoheptanedioate (R04365, EC 2.3.1.117). Catalysed by 2,3,4,5-tetrahydropyridine-2,6-dicarboxylate N-succinyltransferase: Solca_0494.
6) N-Succinyl-2-L-amino-6-oxoheptanedioate <=> N-Succinyl-LL-2,6-diaminoheptanedioate. N-Succinyl-LL-2,6-diaminoheptanedioate + 2-Oxoglutarate <=> N-Succinyl-2-L-amino-6-oxoheptanedioate + L-Glutamate (R04475, EC 2.6.1.17). Catalysed by acetylornithine/N-succinyldiaminopimelate aminotransferase: Solca_3553.
7) N-Succinyl-LL-2,6-diaminoheptanedioate <=> LL-2,6-Diaminoheptanedioate. Reaction R02734. No gene is listed for this step.
8) LL-2,6-Diaminoheptanedioate <=> meso-2,6-Diaminoheptanedioate (R02735, EC 5.1.1.7). Catalysed by diaminopimelate epimerase: Solca_3770.
9) meso-2,6-Diaminoheptanedioate <=> L-Lysine. meso-2,6-Diaminoheptanedioate <=> L-Lysine + CO2 (R00451, EC 4.1.1.20). Catalysed by diaminopimelate decarboxylase: Solca_1890.

## Riboflavin biosynthesis, plants and bacteria, GTP => riboflavin/FMN/FAD (module M00125, partly present)
1) GTP <=> 2,5-Diamino-6-(5-phospho-D-ribosylamino)pyrimidin-4(3H)-one. GTP + 4 H2O <=> Formate + 2,5-Diamino-6-(5-phospho-D-ribosylamino)pyrimidin-4(3H)-one + 2 Orthophosphate (R00425, EC 3.5.4.25). Catalysed by 3,4-dihydroxy 2-butanone 4-phosphate synthase / GTP cyclohydrolase II: Solca_0222.
2) 2,5-Diamino-6-(5-phospho-D-ribosylamino)pyrimidin-4(3H)-one <=> 5-Amino-6-(5'-phosphoribosylamino)uracil. 2,5-Diamino-6-(5-phospho-D-ribosylamino)pyrimidin-4(3H)-one + H2O <=> 5-Amino-6-(5'-phosphoribosylamino)uracil + Ammonia (R03459, EC 3.5.4.26). Catalysed by diaminohydroxyphosphoribosylaminopyrimidine deaminase / 5-amino-6-(5-phosphoribosylamino)uracil reductase: Solca_1855.
3) 5-Amino-6-(5'-phosphoribosylamino)uracil <=> 5-Amino-6-(5'-phospho-D-ribitylamino)uracil. 5-Amino-6-(5'-phospho-D-ribitylamino)uracil + NADP+ <=> 5-Amino-6-(5'-phosphoribosylamino)uracil + NADPH + H+ (R03458, EC 1.1.1.193). Catalysed by diaminohydroxyphosphoribosylaminopyrimidine deaminase / 5-amino-6-(5-phosphoribosylamino)uracil reductase: Solca_1855.
4) 5-Amino-6-(5'-phospho-D-ribitylamino)uracil <=> 5-Amino-6-(1-D-ribitylamino)uracil. Reaction R07280. No gene is listed for this step.
5) New starting compound: D-Ribulose 5-phosphate <=> L-3,4-Dihydroxybutan-2-one 4-phosphate. D-Ribulose 5-phosphate <=> L-3,4-Dihydroxybutan-2-one 4-phosphate + Formate (R07281, EC 4.1.99.12). Catalysed by 3,4-dihydroxy 2-butanone 4-phosphate synthase / GTP cyclohydrolase II: Solca_0222.
6) 5-Amino-6-(1-D-ribitylamino)uracil + L-3,4-Dihydroxybutan-2-one 4-phosphate <=> 6,7-Dimethyl-8-(D-ribityl)lumazine. 5-Amino-6-(1-D-ribitylamino)uracil + L-3,4-Dihydroxybutan-2-one 4-phosphate <=> 6,7-Dimethyl-8-(D-ribityl)lumazine + 2 H2O + Orthophosphate (R04457, EC 2.5.1.78). Catalysed by 6,7-dimethyl-8-ribityllumazine synthase: Solca_4380.
7) 6,7-Dimethyl-8-(D-ribityl)lumazine <=> Riboflavin. 2 6,7-Dimethyl-8-(D-ribityl)lumazine <=> Riboflavin + 5-Amino-6-(1-D-ribitylamino)uracil (R00066, EC 2.5.1.9). Catalysed by riboflavin synthase: Solca_0688.
8) Riboflavin <=> FMN. ATP + Riboflavin <=> ADP + FMN (R00549, EC 2.7.1.26). Catalysed by riboflavin kinase / FMN adenylyltransferase: Solca_2956.
9) FMN <=> FAD. ATP + FMN <=> Diphosphate + FAD (R00161, EC 2.7.7.2). Catalysed by riboflavin kinase / FMN adenylyltransferase: Solca_2956.

## Pentose phosphate pathway (Pentose phosphate cycle) (module M00004, partly present)
1) beta-D-Glucose 6-phosphate <=> D-Glucono-1,5-lactone 6-phosphate. Reaction R02736 or R10907. No gene is listed for this step.
2) D-Glucono-1,5-lactone 6-phosphate <=> 6-Phospho-D-gluconate. D-Glucono-1,5-lactone 6-phosphate + H2O <=> 6-Phospho-D-gluconate (R02035, EC 3.1.1.31). Catalysed by 6-phosphogluconolactonase: Solca_2718.
3) 6-Phospho-D-gluconate <=> D-Ribulose 5-phosphate. Reaction R01528 or R10221. No gene is listed for this step.
4) D-Ribulose 5-phosphate <=> D-Xylulose 5-phosphate. Reaction R01529 (Solca_1810), as in step 4 of module M00007.
5) From the product of step 3: D-Ribulose 5-phosphate <=> D-Ribose 5-phosphate. Reaction R01056 (Solca_3247), as in step 5 of module M00007.
6) D-Ribose 5-phosphate + D-Xylulose 5-phosphate <=> Sedoheptulose 7-phosphate + D-Glyceraldehyde 3-phosphate. Reaction R01641 (Solca_0536, Solca_0537), as in step 3 of module M00007.
7) Sedoheptulose 7-phosphate + D-Glyceraldehyde 3-phosphate <=> D-Erythrose 4-phosphate + D-Fructose 6-phosphate. Reaction R08575 (Solca_2243), as in step 2 of module M00007.
8) D-Erythrose 4-phosphate + D-Xylulose 5-phosphate <=> D-Fructose 6-phosphate + D-Glyceraldehyde 3-phosphate. Reaction R01067 (Solca_0536, Solca_0537), as in step 1 of module M00007.
9) D-Fructose 6-phosphate <=> alpha-D-Glucose 6-phosphate. Reaction R13199 (Solca_3039, Solca_4301), as in step 2 of module M00001.
10) alpha-D-Glucose 6-phosphate <=> beta-D-Glucose 6-phosphate (R02739, EC 5.3.1.9). Catalysed by glucose-6-phosphate isomerase: Solca_3039; glucose/mannose-6-phosphate isomerase: Solca_4301.

## Methionine biosynthesis, aspartate => homoserine => methionine (module M00017, partly present)
1) L-Aspartate <=> 4-Phospho-L-aspartate. Reaction R00480 (Solca_1891, Solca_2028, Solca_4239), as in step 1 of module M00018.
2) 4-Phospho-L-aspartate <=> L-Aspartate 4-semialdehyde. Reaction R02291 (Solca_4469), as in step 2 of module M00018.
3) L-Aspartate 4-semialdehyde <=> L-Homoserine. Reaction R01773 (Solca_2248, Solca_4239), as in step 3 of module M00018. Alternatively: Reaction R01775 (Solca_2248, Solca_4239), as in step 3 of module M00018.
4) L-Homoserine <=> O-Succinyl-L-homoserine. Succinyl-CoA + L-Homoserine <=> CoA + O-Succinyl-L-homoserine (R01777, EC 2.3.1.46). Catalysed by homoserine O-acetyltransferase/O-succinyltransferase: Solca_0376.
5) O-Succinyl-L-homoserine <=> L-Cystathionine. O-Succinyl-L-homoserine + L-Cysteine <=> L-Cystathionine + Succinate (R03260, EC 2.5.1.48). Catalysed by cystathionine gamma-synthase: Solca_1865.
6) From the product of step 3: L-Homoserine <=> O-Phospho-L-homoserine. Reaction R01771 (Solca_4240), as in step 4 of module M00018.
7) O-Phospho-L-homoserine <=> L-Cystathionine. Reaction R13363. No gene is listed for this step.
8) L-Cystathionine <=> L-Homocysteine. Reaction R01286. No gene is listed for this step.
9) L-Homocysteine <=> L-Methionine. 5-Methyltetrahydrofolate + L-Homocysteine <=> Tetrahydrofolate + L-Methionine (R00946, EC 2.1.1.13). Catalysed by 5-methyltetrahydrofolate--homocysteine methyltransferase: Solca_3209.

## Thiamine biosynthesis, prokaryotes, AIR (+ DXP/tyrosine) => TMP/TPP (module M00127, partly present)
1) Sulfur-carrier protein <=> Adenylyl-[sulfur-carrier protein]. Reaction R07459. No gene is listed for this step.
2) Adenylyl-[sulfur-carrier protein] <=> Thiocarboxy-[sulfur-carrier protein]. Reaction R07461. No gene is listed for this step.
3) New starting compound: L-Tyrosine <=> Iminoglycine. L-Tyrosine + S-Adenosyl-L-methionine + Reduced acceptor <=> Iminoglycine + 4-Cresol + 5'-Deoxyadenosine + L-Methionine + Acceptor (R10246, EC 4.1.99.19). Catalysed by 2-iminoacetate synthase: Solca_3870.
4) 1-Deoxy-D-xylulose 5-phosphate + Iminoglycine + Thiocarboxy-[sulfur-carrier protein] <=> 2-[(2R,5Z)-2-Carboxy-4-methylthiazol-5(2H)-ylidene]ethyl phosphate. 1-Deoxy-D-xylulose 5-phosphate + Iminoglycine + Thiocarboxy-[sulfur-carrier protein] <=> 2-[(2R,5Z)-2-Carboxy-4-methylthiazol-5(2H)-ylidene]ethyl phosphate + Sulfur-carrier protein + 2 H2O (R10247, EC 2.8.1.10). Catalysed by thiazole synthase: Solca_3871.
5) 2-[(2R,5Z)-2-Carboxy-4-methylthiazol-5(2H)-ylidene]ethyl phosphate <=> 2-(2-Carboxy-4-methylthiazol-5-yl)ethyl phosphate. Reaction R09977. No gene is listed for this step.
6) New starting compound: Aminoimidazole ribotide <=> 4-Amino-2-methyl-5-(phosphooxymethyl)pyrimidine. Aminoimidazole ribotide + S-Adenosyl-L-methionine <=> 4-Amino-2-methyl-5-(phosphooxymethyl)pyrimidine + 5'-Deoxyadenosine + L-Methionine + Formate + CO (R03472, EC 4.1.99.17). Catalysed by phosphomethylpyrimidine synthase: Solca_3873.
7) 4-Amino-2-methyl-5-(phosphooxymethyl)pyrimidine <=> 4-Amino-5-hydroxymethyl-2-methylpyrimidine diphosphate. Reaction R04509 (Solca_3811), as in step 3 of module M00899.
8) 4-Amino-5-hydroxymethyl-2-methylpyrimidine diphosphate + 2-(2-Carboxy-4-methylthiazol-5-yl)ethyl phosphate <=> Thiamin monophosphate. 4-Amino-5-hydroxymethyl-2-methylpyrimidine diphosphate + 2-(2-Carboxy-4-methylthiazol-5-yl)ethyl phosphate <=> Thiamin monophosphate + Diphosphate + CO2 (R10712, EC 2.5.1.3). Catalysed by thiamine-phosphate pyrophosphorylase: Solca_3535, Solca_3812, Solca_3868, Solca_3872.
9) Thiamin monophosphate <=> Thiamin diphosphate. ATP + Thiamin monophosphate <=> ADP + Thiamin diphosphate (R00617, EC 2.7.4.16). Catalysed by thiamine-monophosphate kinase: Solca_3859.

## De novo pyrimidine biosynthesis, glutamine (+ PRPP) => UMP (module M00051, partly present)
1) L-Glutamine <=> Carbamoyl phosphate. 2 ATP + L-Glutamine + HCO3- + H2O <=> 2 ADP + Orthophosphate + L-Glutamate + Carbamoyl phosphate (R00575, EC 6.3.5.5). Catalysed by carbamoyl-phosphate synthase large subunit: Solca_3528; carbamoyl-phosphate synthase small subunit: Solca_0300.
2) Carbamoyl phosphate <=> N-Carbamoyl-L-aspartate. Carbamoyl phosphate + L-Aspartate <=> Orthophosphate + N-Carbamoyl-L-aspartate (R01397, EC 2.1.3.2). Catalysed by aspartate carbamoyltransferase catalytic subunit: Solca_0676.
3) N-Carbamoyl-L-aspartate <=> (S)-Dihydroorotate. (S)-Dihydroorotate + H2O <=> N-Carbamoyl-L-aspartate (R01993, EC 3.5.2.3). Catalysed by dihydroorotase: Solca_0699, Solca_0932.
4) (S)-Dihydroorotate <=> Orotate. (S)-Dihydroorotate + Quinone <=> Orotate + Hydroquinone (R01868, EC 1.3.5.2). Catalysed by dihydroorotate dehydrogenase: Solca_2357.
5) Orotate + 5-Phospho-alpha-D-ribose 1-diphosphate <=> Orotidine 5'-phosphate. Orotidine 5'-phosphate + Diphosphate <=> Orotate + 5-Phospho-alpha-D-ribose 1-diphosphate (R01870, EC 2.4.2.10). Catalysed by orotate phosphoribosyltransferase: Solca_0886.
6) Orotidine 5'-phosphate <=> UMP. Orotidine 5'-phosphate <=> UMP + CO2 (R00965, EC 4.1.1.23). Catalysed by orotidine-5'-phosphate decarboxylase: Solca_2257.

## Pimeloyl-ACP biosynthesis, BioC-BioH pathway, malonyl-ACP => pimeloyl-ACP (module M00572, partly present)
1) Malonyl-[acyl-carrier protein] <=> Malonyl-[acp] methyl ester. Reaction R09543. No gene is listed for this step.
2) Malonyl-[acp] methyl ester <=> 3-Ketoglutaryl-[acp] methyl ester. Malonyl-[acp] methyl ester + Malonyl-[acyl-carrier protein] <=> 3-Ketoglutaryl-[acp] methyl ester + CO2 + Acyl-carrier protein (R10115, EC 2.3.1.179). Catalysed by 3-oxoacyl-[acyl-carrier-protein] synthase II: Solca_3403, Solca_3620.
3) 3-Ketoglutaryl-[acp] methyl ester <=> 3-Hydroxyglutaryl-[acp] methyl ester. 3-Ketoglutaryl-[acp] methyl ester + NADPH + H+ <=> 3-Hydroxyglutaryl-[acp] methyl ester + NADP+ (R10116, EC 1.1.1.100). Catalysed by 3-oxoacyl-[acyl-carrier protein] reductase: Solca_0288.
4) 3-Hydroxyglutaryl-[acp] methyl ester <=> Enoylglutaryl-[acp] methyl ester. Reaction R10117. No gene is listed for this step.
5) Enoylglutaryl-[acp] methyl ester <=> Glutaryl-[acp] methyl ester. Enoylglutaryl-[acp] methyl ester + NADPH + H+ <=> Glutaryl-[acp] methyl ester + NADP+ (R10118, EC 1.3.1.10). Catalysed by enoyl-[acyl-carrier protein] reductase I: Solca_0026.
6) Glutaryl-[acp] methyl ester <=> 3-Ketopimeloyl-[acp] methyl ester. Glutaryl-[acp] methyl ester + Malonyl-[acyl-carrier protein] <=> 3-Ketopimeloyl-[acp] methyl ester + CO2 + Acyl-carrier protein (R10119, EC 2.3.1.179). Catalysed by 3-oxoacyl-[acyl-carrier-protein] synthase II: Solca_3403, Solca_3620.
7) 3-Ketopimeloyl-[acp] methyl ester <=> 3-Hydroxypimeloyl-[acp] methyl ester. 3-Ketopimeloyl-[acp] methyl ester + NADPH + H+ <=> 3-Hydroxypimeloyl-[acp] methyl ester + NADP+ (R10120, EC 1.1.1.100). Catalysed by 3-oxoacyl-[acyl-carrier protein] reductase: Solca_0288.
8) 3-Hydroxypimeloyl-[acp] methyl ester <=> Enoylpimeloyl-[acp] methyl ester. Reaction R10121. No gene is listed for this step.
9) Enoylpimeloyl-[acp] methyl ester <=> Pimeloyl-[acyl-carrier protein] methyl ester. Enoylpimeloyl-[acp] methyl ester + NADPH + H+ <=> Pimeloyl-[acyl-carrier protein] methyl ester + NADP+ (R10122, EC 1.3.1.10). Catalysed by enoyl-[acyl-carrier protein] reductase I: Solca_0026.
10) Pimeloyl-[acyl-carrier protein] methyl ester <=> Pimeloyl-[acyl-carrier protein]. Reaction R09725. No gene is listed for this step.

## Arginine biosynthesis, glutamate => acetylcitrulline => arginine (module M00845, partly present)
1) L-Glutamate <=> N-Acetyl-L-glutamate. Reaction R00259. No gene is listed for this step.
2) N-Acetyl-L-glutamate <=> N-Acetyl-L-glutamate 5-phosphate. ATP + N-Acetyl-L-glutamate <=> ADP + N-Acetyl-L-glutamate 5-phosphate (R02649, EC 2.7.2.8). Catalysed by acetylglutamate kinase: Solca_3555.
3) N-Acetyl-L-glutamate 5-phosphate <=> N-Acetyl-L-glutamate 5-semialdehyde. N-Acetyl-L-glutamate 5-semialdehyde + Orthophosphate + NADP+ <=> N-Acetyl-L-glutamate 5-phosphate + NADPH + H+ (R03443, EC 1.2.1.38). Catalysed by N-acetyl-gamma-glutamyl-phosphate reductase: Solca_3552.
4) N-Acetyl-L-glutamate 5-semialdehyde <=> N-Acetylornithine. N-Acetylornithine + 2-Oxoglutarate <=> N-Acetyl-L-glutamate 5-semialdehyde + L-Glutamate (R02283, EC 2.6.1.11). Catalysed by acetylornithine/N-succinyldiaminopimelate aminotransferase: Solca_3553.
5) N-Acetylornithine + Carbamoyl phosphate <=> N-Acetyl-L-citrulline. Reaction R07245. No gene is listed for this step.
6) N-Acetyl-L-citrulline <=> L-Citrulline. N-Acetyl-L-citrulline + H2O <=> Acetate + L-Citrulline (R09107, EC 3.5.1.16). Catalysed by acetylornithine deacetylase: Solca_3557.
7) L-Citrulline + L-Aspartate <=> N-(L-Arginino)succinate. ATP + L-Citrulline + L-Aspartate <=> AMP + Diphosphate + N-(L-Arginino)succinate (R01954, EC 6.3.4.5). Catalysed by argininosuccinate synthase: Solca_3551.
8) N-(L-Arginino)succinate <=> L-Arginine + Fumarate. N-(L-Arginino)succinate <=> Fumarate + L-Arginine (R01086, EC 4.3.2.1). Catalysed by argininosuccinate lyase: Solca_3559.

## PreQ1 biosynthesis, GTP => 7-Aminomethyl-7-deazaguanine (module M00988, partly present)
1) GTP <=> Formamidopyrimidine nucleoside triphosphate. Reaction R00428 (Solca_4284), as in step 1 of module M00126.
2) Formamidopyrimidine nucleoside triphosphate <=> 2,5-Diaminopyrimidine nucleoside triphosphate. Reaction R05046 (Solca_4284), as in step 2 of module M00126.
3) 2,5-Diaminopyrimidine nucleoside triphosphate <=> 2,5-Diamino-6-(5'-triphosphoryl-3',4'-trihydroxy-2'-oxopentyl)-amino-4-oxopyrimidine. Reaction R05048 (Solca_4284), as in step 3 of module M00126.
4) 2,5-Diamino-6-(5'-triphosphoryl-3',4'-trihydroxy-2'-oxopentyl)-amino-4-oxopyrimidine <=> 7,8-Dihydroneopterin 3'-triphosphate. Reaction R04639 (Solca_4284), as in step 4 of module M00126.
5) 7,8-Dihydroneopterin 3'-triphosphate <=> 6-Carboxy-5,6,7,8-tetrahydropterin. 7,8-Dihydroneopterin 3'-triphosphate + H2O <=> 6-Carboxy-5,6,7,8-tetrahydropterin + Acetaldehyde + Triphosphate (R09959, EC 4.1.2.50). Catalysed by 6-pyruvoyltetrahydropterin/6-carboxytetrahydropterin synthase: Solca_1428, Solca_4285.
6) 6-Carboxy-5,6,7,8-tetrahydropterin <=> 7-Carboxy-7-carbaguanine. 6-Carboxy-5,6,7,8-tetrahydropterin <=> 7-Carboxy-7-carbaguanine + Ammonia (R10002, EC 4.3.99.3). Catalysed by 7-carboxy-7-deazaguanine synthase: Solca_1904.
7) 7-Carboxy-7-carbaguanine <=> 7-Cyano-7-carbaguanine. Reaction R09978. No gene is listed for this step.
8) 7-Cyano-7-carbaguanine <=> 7-Aminomethyl-7-carbaguanine. Reaction R07605. No gene is listed for this step.

## Shikimate pathway, phosphoenolpyruvate + erythrose-4P => chorismate (module M00022, partly present)
1) Phosphoenolpyruvate + D-Erythrose 4-phosphate <=> 2-Dehydro-3-deoxy-D-arabino-heptonate 7-phosphate. Reaction R01826. No gene is listed for this step.
2) 2-Dehydro-3-deoxy-D-arabino-heptonate 7-phosphate <=> 3-Dehydroquinate. 2-Dehydro-3-deoxy-D-arabino-heptonate 7-phosphate <=> 3-Dehydroquinate + Orthophosphate (R03083, EC 4.2.3.4). Catalysed by 3-dehydroquinate synthase: Solca_2598.
3) 3-Dehydroquinate <=> 3-Dehydroshikimate. 3-Dehydroquinate <=> 3-Dehydroshikimate + H2O (R03084, EC 4.2.1.10). Catalysed by 3-dehydroquinate dehydratase II: Solca_1850.
4) 3-Dehydroshikimate <=> Shikimate. Reaction R02413. No gene is listed for this step.
5) Shikimate <=> Shikimate 3-phosphate. ATP + Shikimate <=> ADP + Shikimate 3-phosphate (R02412, EC 2.7.1.71). Catalysed by shikimate kinase: Solca_4416.
6) Shikimate 3-phosphate <=> 5-O-(1-Carboxyvinyl)-3-phosphoshikimate. Phosphoenolpyruvate + Shikimate 3-phosphate <=> Orthophosphate + 5-O-(1-Carboxyvinyl)-3-phosphoshikimate (R03460, EC 2.5.1.19). Catalysed by 3-phosphoshikimate 1-carboxyvinyltransferase: Solca_2601.
7) 5-O-(1-Carboxyvinyl)-3-phosphoshikimate <=> Chorismate. 5-O-(1-Carboxyvinyl)-3-phosphoshikimate <=> Chorismate + Orthophosphate (R01714, EC 4.2.3.5). Catalysed by chorismate synthase: Solca_2602.

## Denitrification, nitrate => nitrogen (module M00529, partly present)
1) Nitrate <=> Nitrite. Nitrite + Acceptor + H2O <=> Nitrate + Reduced acceptor (R00798, EC 1.7.99.-). Catalysed by assimilatory nitrate reductase catalytic subunit: Solca_2001.
2) Nitrite <=> Nitric oxide. Nitric oxide + H2O + Ferricytochrome c <=> Nitrite + Ferrocytochrome c + H+ (R00783, EC 1.7.2.1). Catalysed by nitrite reductase (NO-forming): Solca_2885. Alternatively: Nitric oxide + H2O + Oxidized azurin <=> Nitrite + Reduced azurin + H+ (R00785, EC 1.7.2.1). Catalysed by nitrite reductase (NO-forming): Solca_2885.
3) Nitric oxide <=> Nitrous oxide. 2 Nitric oxide + 2 Ferrocytochrome c + 2 H+ <=> Nitrous oxide + 2 Ferricytochrome c + H2O (R00294, EC 1.7.2.5). Catalysed by nitric oxide reductase subunit C: Solca_0519; nitric oxide reductase subunit B: Solca_0518, Solca_2916.
4) Nitrous oxide <=> Nitrogen. Nitrogen + 2 Ferricytochrome c + H2O <=> Nitrous oxide + 2 Ferrocytochrome c + 2 H+ (R02804, EC 1.7.2.4). Catalysed by nitrous-oxide reductase: Solca_1787.

## Pyrimidine deoxyribonucleotide biosynthesis, UDP => dTTP (module M00938, partly present)
1) UDP <=> dUDP. Reaction R02018 (Solca_0728, Solca_3407, Solca_3890, Solca_0729, Solca_3889), as in step 7 of module M00053.
